Glycosphingolipid biosynthesis - ganglio series in Shewanella baltica OS117
Subsystem of Path2Models BMID000000142363, a genome-scale metabolic model of Shewanella baltica OS117. It holds 2 reactions and 1 gene.
The model assigns no subsystems; reactions are grouped by the KEGG pathway of their KEGG reaction, so a group may be only a fragment of its pathway. Arrows are two-way because the pipeline did not curate directions.

1. (N-Acetylneuraminyl)-galactosylglucosylceramide N-acetylgalactosaminyltransferase (MNXR56880_i), EC 2.4.1.165, 2.4.1.92
   H(+) + UDP + beta-D-GalNAc-(1->4)-[alpha-Neu5Ac-(2->3)]-beta-D-Gal-(1->4)-beta-D-Glc-(1<->1')-Cer <-> UDP-N-acetyl-alpha-D-galactosamine + alpha-N-acetylneuraminyl-(2->3)-alpha-D-galactosyl-(1->4)-beta-D-glucosyl-(1<->1)-ceramide  (intracellular)
   Genes: Sbal117_1513

2. N-Acetyl-D-galactosaminyl-(N-acetylneuraminyl)-D-galactosyl-D- glucosylceramide N-acetylhexosaminohydrolase (MNXR59672_i), EC 3.2.1.52
   H2O + beta-D-GalNAc-(1->4)-[alpha-Neu5Ac-(2->3)]-beta-D-Gal-(1->4)-beta-D-Glc-(1<->1')-Cer <-> N-acetyl-D-galactosamine + alpha-N-acetylneuraminyl-(2->3)-alpha-D-galactosyl-(1->4)-beta-D-glucosyl-(1<->1)-ceramide  (intracellular)
   Genes: Sbal117_1513